trans-cinnamoyl-CoA biosynthesis in an organism or community that the file does not name
Subsystem of GCA_000011065.1 (dienerlab/2026_strain_course), a genome-scale metabolic model of an organism or community that the file does not name. It holds 3 reactions and 2 genes.

1. L-phenylalanine ammonia-lyase (trans-cinnamate-forming) (rxn00495_c0), EC 4.3.1.23, 4.3.1.25
   L-Phenylalanine => NH3 + (E)-Cinnamate  (cytosol)
   Genes: AE015928_1_2743

2. trans-Cinnamate:CoA ligase (AMP-forming) (rxn01613_c0), EC 6.2.1.12
   ATP + CoA + (E)-Cinnamate => H+ + AMP + PPi + Cinnamoyl-CoA  (cytosol)
   Genes: AE015928_1_2987

3. L-tyrosine ammonia-lyase (trans-p-hydroxycinnamate-forming) (rxn00530_c0), EC 4.3.1.23, 4.3.1.25
   L-Tyrosine => NH3 + 4-Coumarate  (cytosol)
   Genes: AE015928_1_2743